Cardiolipin Biosynthesis CL(i-14:0/18:2(9Z,11Z)/20:0/21:0) (PW329838)

Organism: Mus musculus
Category: Metabolic
Propagated by homology from PW244018

Summary:
Cardiolipin (CL) is an important component of the inner mitochondrial membrane where it constitutes about 20% of the total lipid composition. It is essential for the optimal function of numerous enzymes that are involved in mitochondrial energy metabolism (Wikipedia). Cardiolipin biosynthesis occurs mainly in the mitochondria, but there also exists an alternative synthesis route for CDP-diacylglycerol that takes place in the endoplasmic reticulum. This second route may supplement this pathway. All membrane-localized enzymes are coloured dark green in the image. First, dihydroxyacetone phosphate (or glycerone phosphate) from glycolysis is used by the cytosolic enzyme glycerol-3-phosphate dehydrogenase [NAD(+)] to synthesize sn-glycerol 3-phosphate. Second, the mitochondrial outer membrane enzyme glycerol-3-phosphate acyltransferase esterifies an acyl-group to the sn-1 position of sn-glycerol 3-phosphate to form 1-acyl-sn-glycerol 3-phosphate (lysophosphatidic acid or LPA). Third, the enzyme 1-acyl-sn-glycerol-3-phosphate acyltransferase converts LPA into phosphatidic acid (PA or 1,2-diacyl-sn-glycerol 3-phosphate) by esterifying an acyl-group to the sn-2 position of the glycerol backbone. PA is then transferred to the inner mitochondrial membrane to continue cardiolipin synthesis. Fourth, magnesium-dependent phosphatidate cytidylyltransferase catalyzes the conversion of PA into CDP-diacylglycerol. Fifth, CDP-diacylglycerol--glycerol-3-phosphate 3-phosphatidyltransferase synthesizes phosphatidylglycerophosphate (PGP). Sixth, phosphatidylglycerophosphatase and protein-tyrosine phosphatase dephosphorylates PGP to form phosphatidylglycerol (PG). Last, cardiolipin synthase catalyzes the synthesis of cardiolipin by transferring a phosphatidyl group from a second CDP-diacylglycerol to PG. It requires a divalent metal cation cofactor.

Reactions among these elements:
1. Dihydroxyacetone phosphate + NADH => Glycerol 3-phosphate + NAD; enzyme: Glycerol-3-phosphate dehydrogenase [NAD(+)], cytoplasmic (Gpd1)
2. Isotetradecanoyl-CoA + Glycerol 3-phosphate => Coenzyme A + LysoPA(i-14:0/0:0); enzyme: Glycerol-3-phosphate acyltransferase

Proteins:
Glycerol-3-phosphate dehydrogenase [NAD(+)], cytoplasmic (Gpd1, P13707); Glycerol-3-phosphate dehydrogenase [NAD(+)], cytoplasmic (Gpd1, Q5DTS5); 1-Acyl-sn-glycerol-3-phosphate acyltransferase epsilon (Agpat5, Q9D1E8); 1-acyl-sn-glycerol-3-phosphate acyltransferase epsilon (Agpat5, Q8CGN6); Phosphatidate cytidylyltransferase 2 (Cds2, Q99L43); Phosphatidate cytidylyltransferase 2 (Cds2, Q6NSU1); CDP-diacylglycerol--glycerol-3-phosphate 3-phosphatidyltransferase, mitochondrial (Pgs1, Q8BHF7); CDP-diacylglycerol--glycerol-3-phosphate 3-phosphatidyltransferase, mitochondrial (Pgs1, Q8R4R7); Phosphatidylglycerophosphatase and protein-tyrosine phosphatase 1 (Ptpmt1, Q66GT5); Phosphatidylglycerophosphatase and protein-tyrosine phosphatase 1 (Ptpmt1, Q9D622); Glycerol-3-phosphate acyltransferase; Cardiolipin synthase

Genes in the diagram:
Gpam, Crls1

Metabolites:
(9Z,11Z)-Octadecadienoyl-CoA; CDP-DG(i-14:0/18:2(9Z,11Z)); Coenzyme A; Cytidine monophosphate; Cytidine triphosphate; Dihydroxyacetone phosphate; Glycerol 3-phosphate; Hydrogen Ion; Isotetradecanoyl-CoA; LysoPA(i-14:0/0:0); NAD; NADH; PG(16:0/16:0); Phosphate; Pyrophosphate; Water